Biotin metabolism in Acinetobacter baumannii IS 123
Subsystem of AGORA2 Acinetobacter baumannii IS 123, a genome-scale metabolic model of Acinetobacter baumannii IS 123, version 2.01. It holds 15 reactions and 7 genes.

- L-alanine + H+ + Pimeloyl-CoA ⇌ 8-Amino-7-oxononanoate + CO2 + CoA in the cytosol. 8-amino-7-oxononanoate synthase (EC 2.3.1.47), no gene assigned.
- 8-Amino-7-oxononanoate + S-Adenosyl-L-methionine ⇌ S-Adenosyl-4-methylthio-2-oxobutanoate + 7,8-Diaminononanoate in the cytosol. adenosylmethionine-8-amino-7-oxononanoate transaminase (EC 2.6.1.62), encoded by 903899.3.2721.peg.
- ATP + CO2 + 7,8-Diaminononanoate → ADP + Dethiobiotin + 3 H+ + phosphate in the cytosol. dethiobiotin synthase (EC 6.3.3.3), encoded by 903899.3.2724.peg.
- S-Adenosyl-L-methionine + Dethiobiotin + Sulfur → Biotin + 5-Deoxyadenosine + H+ + L-methionine in the cytosol. Biotin synthase (EC 2.8.1.6), encoded by 903899.3.2964.peg.
- Holocarboxylase (biotin covalent bound to Lys residue of apoC) + ATP + Bicarbonate → ADP + Carboxybiotin-carboxyl-carrier protein + H+ + phosphate in the cytosol. biotin-carboxyl-carrier-protein:carbon-dioxide ligase (ADP-forming), encoded by (ACINIS123_RS22195 or ACINIS123_RS16475) and (ACINIS123_RS22190 or ACINIS123_RS16475) and unknown genes.
- S-Adenosyl-L-methionine + Malonyl-CoA → S-Adenosyl-L-homocysteine + Malonyl-CoA methyl ester in the cytosol. Malonyl-CoA methyltransferase BioC (EC 2.1.1.197), no gene assigned.
- H+ + Malonyl-[acyl-carrier protein] + Malonyl-CoA methyl ester → 3-ketoglutaryl-ACP methyl ester + CO2 + CoA in the cytosol. Malonyl-CoA condensation catalyzed by FabH, no gene assigned.
- 3-ketoglutaryl-ACP methyl ester + H+ + NADPH → 3-hydroxyglutaryl-ACP methyl ester + NADP+ in the cytosol. 3-ketoacyl-ACP-reductase (FabG), no gene assigned.
- 3-hydroxyglutaryl-ACP methyl ester → Enoylglutaryl-ACP methyl ester + H2O in the cytosol. 3-hydroxyacyl-ACP-dehydratase (FabZ), no gene assigned.
- Enoylglutaryl-ACP methyl ester + H+ + NADPH → Glutaryl-ACP methyl ester + NADP+ in the cytosol. Enoyl-ACP-reductase (FabI), no gene assigned.
- Glutaryl-ACP methyl ester + H+ + Malonyl-[acyl-carrier protein] → 3-ketopimeloyl-ACP methyl ester + acyl carrier protein + CO2 in the cytosol. Glutaryl-ACP condensation catalyzed by FabB or FabF, no gene assigned.
- 3-ketopimeloyl-ACP methyl ester + H+ + NADPH → 3-hydroxypimeloyl-ACP methyl ester + NADP+ in the cytosol. 3-ketoacyl-ACP-reductase (FabG), no gene assigned.
- 3-hydroxypimeloyl-ACP methyl ester → Enoylpimeloyl-ACP methyl ester + H2O in the cytosol. 3-hydroxyacyl-ACP-dehydratase (FabZ), no gene assigned.
- Enoylpimeloyl-ACP methyl ester + H+ + NADPH → NADP+ + Pimeloyl-ACP methyl ester in the cytosol. Enoyl-ACP-reductase (FabI), no gene assigned.
- H2O + Pimeloyl-ACP methyl ester → H+ + methanol + Pimeloyl-ACP in the cytosol. Cleavage of ester from pimeloyl-ACP methyl ester (BioH) (EC 3.1.1.85), encoded by 903899.3.2720_6.peg.

Genes: 903899.3.2721.peg, ACINIS123_RS22195, ACINIS123_RS16475, ACINIS123_RS22190, 903899.3.2964.peg, 903899.3.2724.peg, 903899.3.2720_6.peg